One subsystem of AGORA2 Salmonella enterica subsp enterica serovar Dublin str 3246, a genome-scale metabolic model of Salmonella enterica subsp enterica serovar Dublin str 3246, version 2.01: 10 reactions and 10 genes.

- (S)-3-hydroxybutanoyl-CoA(4-) <=> (R)-3-hydroxybutanoyl-CoA(4-) in the cytosol. (S)-3-Hydroxybutanoyl-coa[c] 3-epimerase (EC 5.1.2.3), encoded by SD3246_RS19360 or SD3246_RS26355.
- (R)-3-hydroxybutyrate + NAD+ <=> Acetoacetate + H+ + NADH in the cytosol. (R)-3-Hydroxybutanoate:NAD+ oxidoreductase (EC 1.1.1.30), encoded by SD3246_RS21435.
- Acetoacetyl-CoA + Acetate <=> Acetoacetate + Acetyl-CoA in the cytosol. Acetyl-CoA:acetoacetyl-CoA transferase, reversible (EC 2.8.3.8), encoded by SD3246_RS16185 and SD3246_RS16185.
- 4-Hydroxybutanoate + Acetyl-CoA <=> 4-Hydroxybutyryl-CoA + Acetate in the cytosol. acetyl-CoA: 4-hydroxybutanoate CoA transferase (EC 2.8.3.-), encoded by SD3246_RS22410.
- Acetate + Butanoyl-CoA <=> Acetyl-CoA + Butyrate in the cytosol. Acetyl-CoA:butyrate-CoA transferase, reversible (EC 2.8.3.8), encoded by SD3246_RS16185 and SD3246_RS16185.
- FAD + glutaryl-CoA(5-) + H+ => crotonoyl-CoA(4-) + CO2 + FADH2 in the cytosol. glutaryl-CoA dehydrogenase (EC 1.3.8.6), no gene assigned.
- crotonoyl-CoA(4-) + H+ + NADH <=> Butanoyl-CoA + NAD+ in the cytosol. acyl-CoA dehydrogenase (butanoyl-CoA) (EC 1.3.8.1), encoded by SD3246_RS09270.
- Hydroxymethylglutaryl-CoA => Acetoacetate + Acetyl-CoA in the cytosol. Hydroxymethylglutaryl-CoA lyase (EC 4.1.3.4), encoded by SD3246_RS22420.
- H2O + NAD+ + Succinic semialdehyde <=> 2 H+ + NADH + Succinate in the cytosol. succinate-semialdehyde dehydrogenase (NAD), reversible (EC 1.2.1.16, 1.2.1.24), encoded by SD3246_RS28690 or SD3246_RS15460.
- H2O + NADP+ + Succinic semialdehyde <=> 2 H+ + NADPH + Succinate in the cytosol. succinate-semialdehyde dehydrogenase (NADP), reversible (EC 1.2.1.16), encoded by SD3246_RS20820.

Genes: SD3246_RS19360, SD3246_RS26355, SD3246_RS16185, SD3246_RS22410, SD3246_RS09270, SD3246_RS21435, SD3246_RS22420, SD3246_RS28690, SD3246_RS15460, SD3246_RS20820

Subsystem: Butanoate metabolism